Biotin metabolism in Acinetobacter baumannii WC A 694
Subsystem of AGORA2 Acinetobacter baumannii WC A 694, a genome-scale metabolic model of Acinetobacter baumannii WC A 694, version 2.01. It holds 15 reactions and 7 genes.

- L-alanine + H+ + Pimeloyl-CoA ⇌ 8-Amino-7-oxononanoate + CO2 + CoA in the cytosol. 8-amino-7-oxononanoate synthase (EC 2.3.1.47), no gene assigned.
- 8-Amino-7-oxononanoate + S-Adenosyl-L-methionine ⇌ S-Adenosyl-4-methylthio-2-oxobutanoate + 7,8-Diaminononanoate in the cytosol. adenosylmethionine-8-amino-7-oxononanoate transaminase (EC 2.6.1.62), encoded by 903925.3.947.peg.
- ATP + CO2 + 7,8-Diaminononanoate → ADP + Dethiobiotin + 3 H+ + phosphate in the cytosol. dethiobiotin synthase (EC 6.3.3.3), encoded by 903925.3.950.peg.
- S-Adenosyl-L-methionine + Dethiobiotin + Sulfur → Biotin + 5-Deoxyadenosine + H+ + L-methionine in the cytosol. Biotin synthase (EC 2.8.1.6), encoded by 903925.3.3725.peg.
- Holocarboxylase (biotin covalent bound to Lys residue of apoC) + ATP + Bicarbonate → ADP + Carboxybiotin-carboxyl-carrier protein + H+ + phosphate in the cytosol. biotin-carboxyl-carrier-protein:carbon-dioxide ligase (ADP-forming), encoded by (ACINWCA694_RS13225 or ACINWCA694_RS09950) and (ACINWCA694_RS13230 or ACINWCA694_RS09950) and unknown genes.
- S-Adenosyl-L-methionine + Malonyl-CoA → S-Adenosyl-L-homocysteine + Malonyl-CoA methyl ester in the cytosol. Malonyl-CoA methyltransferase BioC (EC 2.1.1.197), no gene assigned.
- H+ + Malonyl-[acyl-carrier protein] + Malonyl-CoA methyl ester → 3-ketoglutaryl-ACP methyl ester + CO2 + CoA in the cytosol. Malonyl-CoA condensation catalyzed by FabH, no gene assigned.
- 3-ketoglutaryl-ACP methyl ester + H+ + NADPH → 3-hydroxyglutaryl-ACP methyl ester + NADP+ in the cytosol. 3-ketoacyl-ACP-reductase (FabG), no gene assigned.
- 3-hydroxyglutaryl-ACP methyl ester → Enoylglutaryl-ACP methyl ester + H2O in the cytosol. 3-hydroxyacyl-ACP-dehydratase (FabZ), no gene assigned.
- Enoylglutaryl-ACP methyl ester + H+ + NADPH → Glutaryl-ACP methyl ester + NADP+ in the cytosol. Enoyl-ACP-reductase (FabI), no gene assigned.
- Glutaryl-ACP methyl ester + H+ + Malonyl-[acyl-carrier protein] → 3-ketopimeloyl-ACP methyl ester + acyl carrier protein + CO2 in the cytosol. Glutaryl-ACP condensation catalyzed by FabB or FabF, no gene assigned.
- 3-ketopimeloyl-ACP methyl ester + H+ + NADPH → 3-hydroxypimeloyl-ACP methyl ester + NADP+ in the cytosol. 3-ketoacyl-ACP-reductase (FabG), no gene assigned.
- 3-hydroxypimeloyl-ACP methyl ester → Enoylpimeloyl-ACP methyl ester + H2O in the cytosol. 3-hydroxyacyl-ACP-dehydratase (FabZ), no gene assigned.
- Enoylpimeloyl-ACP methyl ester + H+ + NADPH → NADP+ + Pimeloyl-ACP methyl ester in the cytosol. Enoyl-ACP-reductase (FabI), no gene assigned.
- H2O + Pimeloyl-ACP methyl ester → H+ + methanol + Pimeloyl-ACP in the cytosol. Cleavage of ester from pimeloyl-ACP methyl ester (BioH) (EC 3.1.1.85), encoded by 903925.3.946_6.peg.